Amino sugar and nucleotide sugar metabolism in Rickettsia rickettsii str. Colombia
Subsystem of Path2Models BMID000000140691, a genome-scale metabolic model of Rickettsia rickettsii str. Colombia. It holds 7 reactions and 5 genes.
The model assigns no subsystems; reactions are grouped by the KEGG pathway of their KEGG reaction, so a group may be only a fragment of its pathway. Arrows are two-way because the pipeline did not curate directions.

reaction | equation | compartment | EC | gene rule | PMID
MNXR55977_i: UDP-N-acetyl-D-glucosamine 2-epimerase | H2O + UDP-N-acetyl-alpha-D-glucosamine(2-) <=> H(+) + UDP + N-acetyl-alpha-D-mannosamine | intracellular | 3.2.1.-, 3.2.1.183, 5.1.3.14 | RPL_02580 | -
MNXR4351_i: D-mannose 6-phosphate 1,6-phosphomutase | alpha-D-mannose 1-phosphate(2-) <=> D-mannopyranose 6-phosphate(2-) | intracellular | 5.4.2.8 | RPL_03720 | -
MNXR55976_i: UDP-N-acetyl-D-glucosamine 2-epimerase | UDP-N-acetyl-alpha-D-glucosamine(2-) <=> UDP-N-acetyl-alpha-D-mannosamine | intracellular | 5.1.3.14 | RPL_02580 | -
MNXR55980_i: Phosphoenolpyruvate:UDP-N-acetyl-D-glucosamine 1-carboxyvinyl-transferase | UDP-N-acetyl-alpha-D-glucosamine(2-) + phosphoenolpyruvate <=> UDP-N-acetyl-3-O-(1-carboxylatovinyl)-alpha-D-glucosamine + phosphate | intracellular | 2.5.1.7 | RPL_04930 | -
MNXR56251_i: UDP-N-acetylmuramate:NADP+ oxidoreductase | H(+) + NADH(2-) + UDP-N-acetyl-3-O-(1-carboxylatovinyl)-alpha-D-glucosamine <=> UDP-N-acetyl-alpha-D-muramate + NAD(+) | intracellular | 1.1.1.158 | RPL_01875 | -
MNXR24865_i: UDP-glucose:NAD+ 6-oxidoreductase | H2O + UDP-D-glucose(2-) + 2 NAD(+) <=> 3 H(+) + 2 NADH(2-) + UDP-alpha-D-glucuronate(3-) | intracellular | 1.1.1.22 | RPL_06675 | -
MNXR55988_i: UDP-N-acetylmuramate:NADP+ oxidoreductase | H(+) + UDP-N-acetyl-3-O-(1-carboxylatovinyl)-alpha-D-glucosamine + NADPH <=> NADP(+) + UDP-N-acetyl-alpha-D-muramate | intracellular | 1.1.1.158 | RPL_01875 | -